AGORA2 Streptococcus mutans SF14: Inositol phosphate metabolism
Organism: Streptococcus mutans SF14
7 reactions and 7 genes.

- ATP + myo-inositol 1,3,4,6-tetrakisphosphate(8-) → ADP + H+ + myo-inositol 1,3,4,5,6-pentakisphosphate(10-) in the cytosol. ATP:1D-Myo-Inositol-1, 3, 4, 6-Tetrakisphosphate 5-Phosphotransferase (EC 2.7.1.140), encoded by SMU81_RS00680 or WP_002262465.1 or SMU81_RS03930. Rhea 12720; KEGG R03478.
- H2O + myo-inositol hexakisphosphate(12-) ⇌ myo-inositol 1,3,4,5,6-pentakisphosphate(10-) + phosphate in the cytosol. myo-Inositol-hexakisphosphate 6-phosphohydrolase, encoded by SMU81_RS05500.
- 1D-myo-inositol 1-phosphate(2-) ⇌ D-Glucose 6-phosphate in the cytosol. Myo-inositol-1-phosphate isomerase (EC 5.5.1.4), encoded by SMU81_RS00565. MetaNetX MNXR69445.
- H2O + 1D-myo-inositol 1-phosphate(2-) → myo-inositol + phosphate in the cytosol. Myo-Inositol 1-Phosphatase (EC 3.1.3.25), encoded by SMU81_RS08075. Rhea 27673; KEGG R01185; MetaNetX MNXR101570.
- H2O + 1D-myo-inositol 3-phosphate(2-) → myo-inositol + phosphate in the cytosol. Myo-Inositol 3-Phosphatase (EC 3.1.3.25), encoded by SMU81_RS08075. Rhea 30742; KEGG R01187; MetaNetX MNXR101574.
- H2O + 1D-myo-inositol 4-phosphate(2-) → myo-inositol + phosphate in the cytosol. Myo-Inositol 4-Phosphatase (EC 3.1.3.25), encoded by SMU81_RS08075. Rhea 30738; KEGG R01186; MetaNetX MNXR101579.
- ATP + 1-phosphatidyl-1D-myo-inositol 4-phosphate(3-) ⇌ ADP + H+ + phosphatidylinositol 4,5-bisphosphate in the cytosol. ATP:1-phosphatidyl-1D-myo-inositol-4-phosphate 5-phosphotransferase, encoded by WP_002266035.1.